One subsystem of GCA_025147485.1 (dienerlab/2026_strain_course), a genome-scale metabolic model of an organism or community that the file does not name: 9 reactions and 1 gene.

reaction | equation | compartment | EC | gene rule | PMID
(3R)-3-Hydroxyacyl-CoA:NADP+ oxidoreductase | NADP + (R)-3-Hydroxyacyl-CoA <=> H+ + NADPH + 3-Oxoacyl-CoA | cytosol | 1.1.1.36 | CP102263_1_3737 | -
3_Hydroxybutyryl_CoA_reductase | NAD + M_3_Hydroxybutyryl_CoA <=> 2 H+ + NADH + Acetoacetyl-CoA | cytosol | 1.1.1.36 | CP102263_1_3737 | -
(R)-3-Hydroxybutanoyl-CoA:NADP+ oxidoreductase | H+ + NADPH + Acetoacetyl-CoA => NADP + (R)-3-Hydroxybutanoyl-CoA | cytosol | 1.1.1.36 | CP102263_1_3737 | -
(S)-3-Hydroxybutanoyl-CoA:NADP+ oxidoreductase | 2 H+ + NADPH + Acetoacetyl-CoA => NADP + 3-Hydroxybutanoyl-CoA | cytosol | 1.1.1.36 | CP102263_1_3737 | -
(3R)-3-Hydroxyacyl-CoA:NADP+ oxidoreductase | H+ + NADPH + 3-Oxodecanoyl-CoA <=> NADP + (R)-Hydroxydecanoyl-CoA | cytosol | 1.1.1.36 | CP102263_1_3737 | -
(R)-Hydroxyacyl-CoA:NADP oxidoreductase | H+ + NADPH + 3-Oxododecanoyl-CoA <=> NADP + (R)-3-Hydroxydodecanoyl-CoA | cytosol | 1.1.1.36 | CP102263_1_3737 | -
(3R)-3-Hydroxyacyl-CoA:NADP+ oxidoreductase | H+ + NADPH + 3-Oxotetradecanoyl-CoA <=> NADP + (R)-3-hydroxytetradecanoyl-coa | cytosol | 1.1.1.36 | CP102263_1_3737 | -
(3R)-3-Hydroxyacyl-CoA:NADP+ oxidoreductase | H+ + NADPH + 3-Oxohexanoyl-CoA <=> NADP + (R)-Hydroxyhexanoyl-CoA | cytosol | 1.1.1.36 | CP102263_1_3737 | -
(3R)-3-Hydroxyacyl-CoA:NADP+ oxidoreductase | H+ + NADPH + 3-Oxooctanoyl-CoA <=> NADP + (R)-Hydroxyoctanoyl-CoA | cytosol | 1.1.1.36 | CP102263_1_3737 | -

Subsystem: polyhydroxybutanoate biosynthesis